774.13 (emmamglass/PATHGENN): Amino sugar and nucleotide sugar metabolism
Organism: Bartonella bacilliformis
8 reactions and 6 genes.
The model file names no subsystems; reactions are grouped by the subsystem or pathway that their identifiers have in BiGG, VMH, KEGG or MetaCyc, so a group may be only a fragment of its pathway.
Gene identifiers with a prefix, such as nja:NSJP_1700, appear to be sequence matches in KEGG and can belong to other species.

1. CDP-4-dehydro-3,6-dideoxy-D-glucose:NAD+ 3-oxydoreductase (rxn02432_c), EC 1.17.1.1
   CDP-4-dehydro-3,6-dideoxy-D-glucose + H2O + NAD <=> CDP-4-dehydro-6-deoxy-D-glucose + NADH + H+  (cytosol)
   Genes: nja:NSJP_1700

2. CDP-4-dehydro-3,6-dideoxy-D-glucose:NADP+ 3-oxydoreductase (rxn02433_c), EC 1.17.1.1
   H2O + NADP + CDP-4-dehydro-3,6-dideoxy-D-glucose <=> NADPH + H+ + CDP-4-dehydro-6-deoxy-D-glucose  (cytosol)
   Genes: nja:NSJP_1700

3. UDP-N-acetylmuramate:NADP+ oxidoreductase (rxn02285_c), EC 1.1.1.158, 1.3.1.98
   UDP-MurNAc + NADP <=> NADPH + H+ + UDP-N-acetylglucosamine enolpyruvate  (cytosol)
   Genes: bbk:BARBAKC583_0945

4. UDP-N-acetylmuramate:NADP+ oxidoreductase (rxn02284_c), EC 1.1.1.158, 1.3.1.98
   UDP-MurNAc + NAD <=> NADH + H+ + UDP-N-acetylglucosamine enolpyruvate  (cytosol)
   Genes: bbk:BARBAKC583_0945

5. Phosphoglucosamine Mutase (rxn32450_c), EC 5.4.2.10
   D-Glucosamine phosphate <=> D-Glucosamine1-phosphate  (cytosol)
   Genes: bbk:BARBAKC583_0171

6. Glucosamine-1-Phosphate N-Acetyltransferase (rxn30020_c), EC 2.3.1.157
   D-Glucosamine1-phosphate + Acetyl-CoA => CoA + H+ + N-Acetyl-D-glucosamine1-phosphate  (cytosol)
   Genes: bbk:BARBAKC583_0754

7. Udp-N-Acetylglucosamine Diphosphorylase (rxn30068_c), EC 2.7.7.23
   N-Acetyl-D-glucosamine1-phosphate + UTP <=> PPi + UDP-N-acetylglucosamine  (cytosol)
   Genes: bbk:BARBAKC583_0754

8. Phosphoenolpyruvate:Udp-N-Acetyl-D-Glucosamine 1-Carboxyvinyl-Transferase (rxn00461_c), EC 2.5.1.7
   UDP-N-acetylglucosamine + Phosphoenolpyruvate => UDP-N-acetylglucosamine enolpyruvate + Phosphate  (cytosol)
   Genes: bbk:BARBAKC583_0201 or mpli:E1742_16830

Genes: bbk:BARBAKC583_0201, mpli:E1742_16830, bbk:BARBAKC583_0754, nja:NSJP_1700, bbk:BARBAKC583_0945, bbk:BARBAKC583_0171